AGORA2 Escherichia coli P0304777 4: Methionine and cysteine metabolism
Organism: Escherichia coli P0304777 4
20 reactions and 22 genes.

- 5 Methyltetrahydropteroyltri L glutamate + S-Adenosyl-L-homocysteine + proton <=> S-Adenosyl-L-methionine + Tetrahydropteroyltri L glutamate in the cytosol. Methyltransferase (EC 2.1.1.-), encoded by ECP03047774_RS20790.
- S-Adenosyl-L-homocysteine + Water <=> Adenine + S-Ribosyl-L-homocysteine in the cytosol. S-adenosylhomocysteine nucleosidase reversible (EC 3.2.2.9), encoded by ECP03047774_RS00815 and ECP03047774_RS00815.
- S-Ribosyl-L-homocysteine => 4,5-dihydroxy-2,3-pentanedione + L-homocysteine in the cytosol. S-ribosylhomocysteine cleavage enzyme (EC 4.4.1.21), encoded by ECP03047774_RS14485.
- L-homocysteine + L-serine => L-cystathionine + Water in the cytosol. Cystathionine Beta-Synthase (EC 4.2.1.22), encoded by 1116166.3.2532_5.peg or 1116166.3.2538_7.peg.
- L-cystathionine + Water => L-homocysteine + Ammonium + Pyruvate in the cytosol. cystathionine b-lyase (EC 4.4.1.8), encoded by 1116166.3.3253_18.peg.
- 5-Methyltetrahydrofolate + L-homocysteine => proton + L-methionine + 5,6,7,8-Tetrahydrofolate in the cytosol. Methionine Synthase (EC 2.1.1.13), encoded by 1116166.3.4310.peg.
- ATP + Water + L-methionine => S-Adenosyl-L-methionine + hydrogenphosphate + Diphosphate in the cytosol. Methionine Adenosyltransferase (EC 2.5.1.6), encoded by ECP03047774_RS16015.
- L-Methionine Sulfoxide + Reduced thioredoxin <=> Water + L-methionine + Oxidized thioredoxin in the cytosol. L-methionine-S-oxide reductase, reversible (EC 1.8.4.13, 1.8.4.14), encoded by ECP03047774_RS22930.
- O-Acetyl-L-serine + Reduced thioredoxin + thiosulfate(2-) <=> Acetate + L-cysteine + proton + Sulfite + Oxidized thioredoxin in the cytosol. cysteine synthase (Thiosulfate) (EC 2.5.1.47), encoded by ECP03047774_RS12865.
- L-cysteine + Water => Hydrogen sulfide + Ammonium + Pyruvate in the cytosol. Cysteine Desulfhydrase (EC 4.4.1.1), encoded by ECP03047774_RS16435.
- O-Acetyl-L-serine + Hydrogen sulfide => Acetate + L-cysteine + proton in the cytosol. cysteine synthase (EC 2.5.1.47), encoded by 1116166.3.2532_5.peg or 1116166.3.2538_7.peg.
- O-Acetyl-L-homoserine + L-cysteine => Acetate + L-cystathionine + proton in the cytosol. O-Acetyl-L-homoserine succinate-lyase (adding cysteine) (EC 2.5.1.48), encoded by 1116166.3.4234.peg.
- L-cysteine + O-Succinyl-L-homoserine <=> L-cystathionine + proton + Succinate in the cytosol. O-succinylhomoserine lyase reversible (EC 4.2.99.9), encoded by ECP03047774_RS21390.
- Water + O-Succinyl-L-homoserine <=> 2-Oxobutanoate + proton + Ammonium + Succinate in the cytosol. O-succinylhomoserine lyase (elimination), reversible (EC 4.2.99.9), encoded by ECP03047774_RS21390.
- 5 Methyltetrahydropteroyltri L glutamate + L-homocysteine => L-methionine + Tetrahydropteroyltri L glutamate in the cytosol. 5 methyltetrahydropteroyltriglutamate homocysteine S methyltransferase (EC 2.1.1.14), encoded by 1116166.3.4120_18.peg.
- L-homoserine + Succinyl-CoA => Coenzyme A + O-Succinyl-L-homoserine in the cytosol. homoserine O-succinyltransferase (EC 2.3.1.46), encoded by 1116166.3.4303.peg.
- Phosphoadenosine phosphosulfate + Reduced thioredoxin => 2 proton + adenosine 3,5-bismonophosphate(4-) + Sulfite + Oxidized thioredoxin in the cytosol. RE3009C, encoded by ECP03047774_RS14905 and unknown gene.
- Acetyl-CoA + L-serine => O-Acetyl-L-serine + Coenzyme A in the cytosol. Serine acetyltransferase (EC 2.3.1.30), encoded by 1116166.3.340_4.peg or 1116166.3.3846_1.peg.
- 2-keto-4-methylthiobutyrate + L-glutamate => 2-Oxoglutarate + L-methionine in the cytosol. 2-keto-4-methylthiobutyrate transamination (EC 2.6.1.5, 2.6.1.57), encoded by ECP03047774_RS02795.
- L-serine => Ammonium + Pyruvate in the cytosol. L-Serine Ammonia-Lyase Ec:4.3.1.17, encoded by (ECP03047774_RS09710 or ECP03047774_RS17010 or ECP03047774_RS15115) and (ECP03047774_RS17010 or ECP03047774_RS15115 or ECP03047774_RS09710).